1958820.0 (lanl/friendlyNets): Fatty acid elongation
Organism: Bacteroidales bacterium Phil12
11 reactions and 2 genes.
The model file names no subsystems; reactions are grouped by the subsystem or pathway that their identifiers have in BiGG, VMH, KEGG or MetaCyc, so a group may be only a fragment of its pathway.

- NAD + (S)-3-Hydroxyhexadecanoyl-CoA <-> NADH + 3-Oxopalmitoyl-CoA + H+ in the cytosol. (S)-3-Hydroxyhexadecanoyl-CoA:NAD+ oxidoreductase (EC 1.1.1.211, 1.1.1.35), encoded by MDA3822263.1.
- Myristoyl-CoA + Acetyl-CoA <-> CoA + 3-Oxopalmitoyl-CoA in the cytosol. myristoyl-CoA:acetylCoA C-myristoyltransferase (EC 2.3.1.155, 2.3.1.16), encoded by MDA3822261.1.
- Hexanoyl-CoA + Acetyl-CoA <-> 3-Oxooctanoyl-CoA + CoA in the cytosol. Hexanoyl-CoA:acetyl-CoA C-acyltransferase (EC 2.3.1.16), encoded by MDA3822261.1.
- (S)-Hydroxyoctanoyl-CoA + NAD <-> NADH + H+ + 3-Oxooctanoyl-CoA in the cytosol. (S)-Hydroxyoctanoyl-CoA:NAD+ oxidoreductase (EC 1.1.1.211, 1.1.1.35), encoded by MDA3822263.1.
- (S)-3-Hydroxytetradecanoyl-CoA + NAD <-> 3-Oxotetradecanoyl-CoA + NADH + H+ in the cytosol. (S)-3-Hydroxytetradecanoyl-CoA:NAD+ oxidoreductase (EC 1.1.1.211, 1.1.1.35), encoded by MDA3822263.1.
- (S)-Hydroxydecanoyl-CoA + NAD <-> 3-Oxodecanoyl-CoA + NADH + H+ in the cytosol. (S)-Hydroxydecanoyl-CoA:NAD+ oxidoreductase (EC 1.1.1.211, 1.1.1.35), encoded by MDA3822263.1.
- Acetyl-CoA + Octanoyl-CoA <-> CoA + 3-Oxodecanoyl-CoA in the cytosol. Octanoyl-CoA:acetyl-CoA C-acyltransferase (EC 2.3.1.16), encoded by MDA3822261.1.
- Acetyl-CoA + Decanoyl-CoA <-> 3-Oxododecanoyl-CoA + CoA in the cytosol. Decanoyl-CoA:acetyl-CoA C-acyltransferase (EC 2.3.1.16), encoded by MDA3822261.1.
- (S)-3-Hydroxydodecanoyl-CoA + NAD <-> NADH + H+ + 3-Oxododecanoyl-CoA in the cytosol. (S)-3-Hydroxydodecanoyl-CoA:NAD+ oxidoreductase (EC 1.1.1.211, 1.1.1.35), encoded by MDA3822263.1.
- (S)-Hydroxyhexanoyl-CoA + NAD <-> 3-Oxohexanoyl-CoA + NADH + H+ in the cytosol. (S)-Hydroxyhexanoyl-CoA:NAD+ oxidoreductase (EC 1.1.1.211, 1.1.1.35), encoded by MDA3822263.1.
- Acetyl-CoA + Butyryl-CoA <-> CoA + 3-Oxohexanoyl-CoA in the cytosol. butanoyl-CoA:acetyl-CoA C-butanoyltransferase (EC 2.3.1.16, 2.3.1.9), encoded by MDA3822261.1.

Genes: MDA3822263.1, MDA3822261.1